One subsystem of Model Exported from COBRA Toolbox (emilpaulitz/PCM), a genome-scale metabolic model of an organism or community that the file does not name: 5926 reactions and 125 genes (part 65 of 223).

reaction | equation | compartment | EC | gene rule | PMID
photosystem II | 2 H2O, water [chloroplast] + 4 H+, proton [chloroplast] + 4 Photon [chloroplast] + 2 Plastoquinone-9 [chloroplast] + 0.00847227 prot_G00024 [chloroplast] + 0.00585607 prot_G00137 [chloroplast] + 0.00852701 prot_G00232 [chloroplast] + 0.0043989 prot_G00284 [chloroplast] + 0.00411388 prot_G00503 [chloroplast] + 0.00354605 prot_G00579 [chloroplast] + 0.00334461 prot_G00816 [chloroplast] + 0.00747528 prot_G01199 [chloroplast] + 0.0106338 prot_G01365 [chloroplast] + 0.0162694 prot_G01576 [chloroplast] + 0.0033811 prot_G01684 [chloroplast] + 0.0266649 prot_G01698 [chloroplast] + 0.0118793 prot_G01706 [chloroplast] + 0.0144323 prot_P56761 [chloroplast] + 0.00342562 prot_P56779 [chloroplast] + 0.00150243 prot_P56781 [chloroplast] + 0.0025454 prot_P56782 [chloroplast] + 0.00239724 prot_P56790 [chloroplast] + 0.00163125 prot_P60129 [chloroplast] + 0.00139477 prot_P61839 [chloroplast] + 0.00161446 prot_P62095 [chloroplast] + 0.00152104 prot_P62100 [chloroplast] + 0.00138054 prot_P62109 [chloroplast] + 0.00172321 prot_P62113 [chloroplast] => O2, oxygen [chloroplast] + 4 H+, proton [thylakoidLumen] + 2 Plastoquinol-9 [chloroplast] | several | 1.10.3.9 | ATTanz_1_CG10190 and ATTanz_1_CG10540 and ATTanz_1_CG10730 and ATTanz_1_CG11570 and ATTanz_1_1G15490 and ATTanz_1_1G42390 and ATTanz_1_1G59910 and ATTanz_1_1G70640 and ATTanz_1_2G14190 and ATTanz_1_2G29960 and ATTanz_1_3G30260 and ATTanz_1_4G14150 and ATTanz_1_5G66040 and AtCg00070 and AtCg00080 and AtCg00220 and AtCg00270 and AtCg00300 and AtCg00550 and AtCg00560 and AtCg00570 and AtCg00580 and AtCg00690 and AtCg00700 | -
photosystem II | 2 H2O, water [chloroplast] + 4 H+, proton [chloroplast] + 4 Photon [chloroplast] + 2 Plastoquinone-9 [chloroplast] + 0.00847227 prot_G00024 [chloroplast] + 0.00585607 prot_G00137 [chloroplast] + 0.00852701 prot_G00232 [chloroplast] + 0.0043989 prot_G00284 [chloroplast] + 0.00411388 prot_G00503 [chloroplast] + 0.00354605 prot_G00579 [chloroplast] + 0.00334461 prot_G00816 [chloroplast] + 0.00747528 prot_G01199 [chloroplast] + 0.0106338 prot_G01365 [chloroplast] + 0.0170967 prot_G01673 [chloroplast] + 0.0118793 prot_G01706 [chloroplast] + 0.0033811 prot_G01740 [chloroplast] + 0.014829 prot_G01779 [chloroplast] + 0.0144323 prot_P56761 [chloroplast] + 0.00342562 prot_P56779 [chloroplast] + 0.00150243 prot_P56781 [chloroplast] + 0.0025454 prot_P56782 [chloroplast] + 0.00239724 prot_P56790 [chloroplast] + 0.00163125 prot_P60129 [chloroplast] + 0.00139477 prot_P61839 [chloroplast] + 0.00161446 prot_P62095 [chloroplast] + 0.00152104 prot_P62100 [chloroplast] + 0.00138054 prot_P62109 [chloroplast] + 0.00172321 prot_P62113 [chloroplast] => O2, oxygen [chloroplast] + 4 H+, proton [thylakoidLumen] + 2 Plastoquinol-9 [chloroplast] | several | 1.10.3.9 | ATTanz_1_CG10190 and ATTanz_1_CG10430 and ATTanz_1_CG11160 and ATTanz_1_CG11250 and ATTanz_1_1G15490 and ATTanz_1_1G42390 and ATTanz_1_1G59910 and ATTanz_1_1G70640 and ATTanz_1_2G14190 and ATTanz_1_2G29960 and ATTanz_1_3G30260 and ATTanz_1_4G14150 and ATTanz_1_5G66040 and AtCg00070 and AtCg00080 and AtCg00220 and AtCg00270 and AtCg00300 and AtCg00550 and AtCg00560 and AtCg00570 and AtCg00580 and AtCg00690 and AtCg00700 | -
photosystem II | 2 H2O, water [chloroplast] + 4 H+, proton [chloroplast] + 4 Photon [chloroplast] + 2 Plastoquinone-9 [chloroplast] + 0.00847227 prot_G00024 [chloroplast] + 0.00585607 prot_G00137 [chloroplast] + 0.00852701 prot_G00232 [chloroplast] + 0.0043989 prot_G00284 [chloroplast] + 0.00411388 prot_G00503 [chloroplast] + 0.00354605 prot_G00579 [chloroplast] + 0.00334461 prot_G00816 [chloroplast] + 0.00747528 prot_G01199 [chloroplast] + 0.0106338 prot_G01365 [chloroplast] + 0.0033811 prot_G01664 [chloroplast] + 0.0118793 prot_G01706 [chloroplast] + 0.0170967 prot_G01717 [chloroplast] + 0.014829 prot_G01779 [chloroplast] + 0.0144323 prot_P56761 [chloroplast] + 0.00342562 prot_P56779 [chloroplast] + 0.00150243 prot_P56781 [chloroplast] + 0.0025454 prot_P56782 [chloroplast] + 0.00239724 prot_P56790 [chloroplast] + 0.00163125 prot_P60129 [chloroplast] + 0.00139477 prot_P61839 [chloroplast] + 0.00161446 prot_P62095 [chloroplast] + 0.00152104 prot_P62100 [chloroplast] + 0.00138054 prot_P62109 [chloroplast] + 0.00172321 prot_P62113 [chloroplast] => O2, oxygen [chloroplast] + 4 H+, proton [thylakoidLumen] + 2 Plastoquinol-9 [chloroplast] | several | 1.10.3.9 | ATTanz_1_CG10190 and ATTanz_1_CG10430 and ATTanz_1_CG11150 and ATTanz_1_CG11260 and ATTanz_1_1G15490 and ATTanz_1_1G42390 and ATTanz_1_1G59910 and ATTanz_1_1G70640 and ATTanz_1_2G14190 and ATTanz_1_2G29960 and ATTanz_1_3G30260 and ATTanz_1_4G14150 and ATTanz_1_5G66040 and AtCg00070 and AtCg00080 and AtCg00220 and AtCg00270 and AtCg00300 and AtCg00550 and AtCg00560 and AtCg00570 and AtCg00580 and AtCg00690 and AtCg00700 | -
photosystem II | 2 H2O, water [chloroplast] + 4 H+, proton [chloroplast] + 4 Photon [chloroplast] + 2 Plastoquinone-9 [chloroplast] + 0.00847227 prot_G00024 [chloroplast] + 0.00585607 prot_G00137 [chloroplast] + 0.00852701 prot_G00232 [chloroplast] + 0.0043989 prot_G00284 [chloroplast] + 0.00411388 prot_G00503 [chloroplast] + 0.00354605 prot_G00579 [chloroplast] + 0.00334461 prot_G00816 [chloroplast] + 0.00747528 prot_G01199 [chloroplast] + 0.0106338 prot_G01365 [chloroplast] + 0.0118793 prot_G01575 [chloroplast] + 0.0033811 prot_G01636 [chloroplast] + 0.0170967 prot_G01731 [chloroplast] + 0.014829 prot_G01779 [chloroplast] + 0.0144323 prot_P56761 [chloroplast] + 0.00342562 prot_P56779 [chloroplast] + 0.00150243 prot_P56781 [chloroplast] + 0.0025454 prot_P56782 [chloroplast] + 0.00239724 prot_P56790 [chloroplast] + 0.00163125 prot_P60129 [chloroplast] + 0.00139477 prot_P61839 [chloroplast] + 0.00161446 prot_P62095 [chloroplast] + 0.00152104 prot_P62100 [chloroplast] + 0.00138054 prot_P62109 [chloroplast] + 0.00172321 prot_P62113 [chloroplast] => O2, oxygen [chloroplast] + 4 H+, proton [thylakoidLumen] + 2 Plastoquinol-9 [chloroplast] | several | 1.10.3.9 | ATTanz_1_CG10110 and ATTanz_1_CG10430 and ATTanz_1_CG11040 and ATTanz_1_CG11450 and ATTanz_1_1G15490 and ATTanz_1_1G42390 and ATTanz_1_1G59910 and ATTanz_1_1G70640 and ATTanz_1_2G14190 and ATTanz_1_2G29960 and ATTanz_1_3G30260 and ATTanz_1_4G14150 and ATTanz_1_5G66040 and AtCg00070 and AtCg00080 and AtCg00220 and AtCg00270 and AtCg00300 and AtCg00550 and AtCg00560 and AtCg00570 and AtCg00580 and AtCg00690 and AtCg00700 | -
photosystem II | 2 H2O, water [chloroplast] + 4 H+, proton [chloroplast] + 4 Photon [chloroplast] + 2 Plastoquinone-9 [chloroplast] + 0.00847227 prot_G00024 [chloroplast] + 0.00585607 prot_G00137 [chloroplast] + 0.00852701 prot_G00232 [chloroplast] + 0.0043989 prot_G00284 [chloroplast] + 0.00411388 prot_G00503 [chloroplast] + 0.00354605 prot_G00579 [chloroplast] + 0.00334461 prot_G00816 [chloroplast] + 0.00747528 prot_G01199 [chloroplast] + 0.0106338 prot_G01365 [chloroplast] + 0.0118793 prot_G01575 [chloroplast] + 0.0170967 prot_G01601 [chloroplast] + 0.0033811 prot_G01722 [chloroplast] + 0.014829 prot_G01779 [chloroplast] + 0.0144323 prot_P56761 [chloroplast] + 0.00342562 prot_P56779 [chloroplast] + 0.00150243 prot_P56781 [chloroplast] + 0.0025454 prot_P56782 [chloroplast] + 0.00239724 prot_P56790 [chloroplast] + 0.00163125 prot_P60129 [chloroplast] + 0.00139477 prot_P61839 [chloroplast] + 0.00161446 prot_P62095 [chloroplast] + 0.00152104 prot_P62100 [chloroplast] + 0.00138054 prot_P62109 [chloroplast] + 0.00172321 prot_P62113 [chloroplast] => O2, oxygen [chloroplast] + 4 H+, proton [thylakoidLumen] + 2 Plastoquinol-9 [chloroplast] | several | 1.10.3.9 | ATTanz_1_CG10110 and ATTanz_1_CG10430 and ATTanz_1_CG11030 and ATTanz_1_CG11460 and ATTanz_1_1G15490 and ATTanz_1_1G42390 and ATTanz_1_1G59910 and ATTanz_1_1G70640 and ATTanz_1_2G14190 and ATTanz_1_2G29960 and ATTanz_1_3G30260 and ATTanz_1_4G14150 and ATTanz_1_5G66040 and AtCg00070 and AtCg00080 and AtCg00220 and AtCg00270 and AtCg00300 and AtCg00550 and AtCg00560 and AtCg00570 and AtCg00580 and AtCg00690 and AtCg00700 | -
photosystem II | 2 H2O, water [chloroplast] + 4 H+, proton [chloroplast] + 4 Photon [chloroplast] + 2 Plastoquinone-9 [chloroplast] + 0.00847227 prot_G00024 [chloroplast] + 0.00585607 prot_G00137 [chloroplast] + 0.00852701 prot_G00232 [chloroplast] + 0.0043989 prot_G00284 [chloroplast] + 0.00411388 prot_G00503 [chloroplast] + 0.00354605 prot_G00579 [chloroplast] + 0.00334461 prot_G00816 [chloroplast] + 0.00747528 prot_G01199 [chloroplast] + 0.0106338 prot_G01365 [chloroplast] + 0.0266649 prot_G01619 [chloroplast] + 0.0033811 prot_G01636 [chloroplast] + 0.0118793 prot_G01726 [chloroplast] + 0.0170967 prot_G01731 [chloroplast] + 0.0144323 prot_P56761 [chloroplast] + 0.00342562 prot_P56779 [chloroplast] + 0.00150243 prot_P56781 [chloroplast] + 0.0025454 prot_P56782 [chloroplast] + 0.00239724 prot_P56790 [chloroplast] + 0.00163125 prot_P60129 [chloroplast] + 0.00139477 prot_P61839 [chloroplast] + 0.00161446 prot_P62095 [chloroplast] + 0.00152104 prot_P62100 [chloroplast] + 0.00138054 prot_P62109 [chloroplast] + 0.00172321 prot_P62113 [chloroplast] => O2, oxygen [chloroplast] + 4 H+, proton [thylakoidLumen] + 2 Plastoquinol-9 [chloroplast] | several | 1.10.3.9 | ATTanz_1_CG10040 and ATTanz_1_CG10500 and ATTanz_1_CG11040 and ATTanz_1_CG11450 and ATTanz_1_1G15490 and ATTanz_1_1G42390 and ATTanz_1_1G59910 and ATTanz_1_1G70640 and ATTanz_1_2G14190 and ATTanz_1_2G29960 and ATTanz_1_3G30260 and ATTanz_1_4G14150 and ATTanz_1_5G66040 and AtCg00070 and AtCg00080 and AtCg00220 and AtCg00270 and AtCg00300 and AtCg00550 and AtCg00560 and AtCg00570 and AtCg00580 and AtCg00690 and AtCg00700 | -
photosystem II | 2 H2O, water [chloroplast] + 4 H+, proton [chloroplast] + 4 Photon [chloroplast] + 2 Plastoquinone-9 [chloroplast] + 0.00847227 prot_G00024 [chloroplast] + 0.00585607 prot_G00137 [chloroplast] + 0.00852701 prot_G00232 [chloroplast] + 0.0043989 prot_G00284 [chloroplast] + 0.00411388 prot_G00503 [chloroplast] + 0.00354605 prot_G00579 [chloroplast] + 0.00334461 prot_G00816 [chloroplast] + 0.00747528 prot_G01199 [chloroplast] + 0.0106338 prot_G01365 [chloroplast] + 0.0170967 prot_G01601 [chloroplast] + 0.0266649 prot_G01619 [chloroplast] + 0.0033811 prot_G01722 [chloroplast] + 0.0118793 prot_G01726 [chloroplast] + 0.0144323 prot_P56761 [chloroplast] + 0.00342562 prot_P56779 [chloroplast] + 0.00150243 prot_P56781 [chloroplast] + 0.0025454 prot_P56782 [chloroplast] + 0.00239724 prot_P56790 [chloroplast] + 0.00163125 prot_P60129 [chloroplast] + 0.00139477 prot_P61839 [chloroplast] + 0.00161446 prot_P62095 [chloroplast] + 0.00152104 prot_P62100 [chloroplast] + 0.00138054 prot_P62109 [chloroplast] + 0.00172321 prot_P62113 [chloroplast] => O2, oxygen [chloroplast] + 4 H+, proton [thylakoidLumen] + 2 Plastoquinol-9 [chloroplast] | several | 1.10.3.9 | ATTanz_1_CG10040 and ATTanz_1_CG10500 and ATTanz_1_CG11030 and ATTanz_1_CG11460 and ATTanz_1_1G15490 and ATTanz_1_1G42390 and ATTanz_1_1G59910 and ATTanz_1_1G70640 and ATTanz_1_2G14190 and ATTanz_1_2G29960 and ATTanz_1_3G30260 and ATTanz_1_4G14150 and ATTanz_1_5G66040 and AtCg00070 and AtCg00080 and AtCg00220 and AtCg00270 and AtCg00300 and AtCg00550 and AtCg00560 and AtCg00570 and AtCg00580 and AtCg00690 and AtCg00700 | -
photosystem II | 2 H2O, water [chloroplast] + 4 H+, proton [chloroplast] + 4 Photon [chloroplast] + 2 Plastoquinone-9 [chloroplast] + 0.00847227 prot_G00024 [chloroplast] + 0.00585607 prot_G00137 [chloroplast] + 0.00852701 prot_G00232 [chloroplast] + 0.0043989 prot_G00284 [chloroplast] + 0.00411388 prot_G00503 [chloroplast] + 0.00354605 prot_G00579 [chloroplast] + 0.00334461 prot_G00816 [chloroplast] + 0.00747528 prot_G01199 [chloroplast] + 0.0106338 prot_G01365 [chloroplast] + 0.0106965 prot_G01588 [chloroplast] + 0.0170967 prot_G01601 [chloroplast] + 0.0033811 prot_G01636 [chloroplast] + 0.0266649 prot_G01696 [chloroplast] + 0.0144323 prot_P56761 [chloroplast] + 0.00342562 prot_P56779 [chloroplast] + 0.00150243 prot_P56781 [chloroplast] + 0.0025454 prot_P56782 [chloroplast] + 0.00239724 prot_P56790 [chloroplast] + 0.00163125 prot_P60129 [chloroplast] + 0.00139477 prot_P61839 [chloroplast] + 0.00161446 prot_P62095 [chloroplast] + 0.00152104 prot_P62100 [chloroplast] + 0.00138054 prot_P62109 [chloroplast] + 0.00172321 prot_P62113 [chloroplast] => O2, oxygen [chloroplast] + 4 H+, proton [thylakoidLumen] + 2 Plastoquinol-9 [chloroplast] | several | 1.10.3.9 | ATTanz_1_CG10360 and ATTanz_1_CG10590 and ATTanz_1_CG11030 and ATTanz_1_CG11040 and ATTanz_1_1G15490 and ATTanz_1_1G42390 and ATTanz_1_1G59910 and ATTanz_1_1G70640 and ATTanz_1_2G14190 and ATTanz_1_2G29960 and ATTanz_1_3G30260 and ATTanz_1_4G14150 and ATTanz_1_5G66040 and AtCg00070 and AtCg00080 and AtCg00220 and AtCg00270 and AtCg00300 and AtCg00550 and AtCg00560 and AtCg00570 and AtCg00580 and AtCg00690 and AtCg00700 | -
photosystem II | 2 H2O, water [chloroplast] + 4 H+, proton [chloroplast] + 4 Photon [chloroplast] + 2 Plastoquinone-9 [chloroplast] + 0.00847227 prot_G00024 [chloroplast] + 0.00585607 prot_G00137 [chloroplast] + 0.00852701 prot_G00232 [chloroplast] + 0.0043989 prot_G00284 [chloroplast] + 0.00411388 prot_G00503 [chloroplast] + 0.00354605 prot_G00579 [chloroplast] + 0.00334461 prot_G00816 [chloroplast] + 0.00747528 prot_G01199 [chloroplast] + 0.0106338 prot_G01365 [chloroplast] + 0.0118793 prot_G01589 [chloroplast] + 0.0033811 prot_G01636 [chloroplast] + 0.0170967 prot_G01673 [chloroplast] + 0.014829 prot_G01779 [chloroplast] + 0.0144323 prot_P56761 [chloroplast] + 0.00342562 prot_P56779 [chloroplast] + 0.00150243 prot_P56781 [chloroplast] + 0.0025454 prot_P56782 [chloroplast] + 0.00239724 prot_P56790 [chloroplast] + 0.00163125 prot_P60129 [chloroplast] + 0.00139477 prot_P61839 [chloroplast] + 0.00161446 prot_P62095 [chloroplast] + 0.00152104 prot_P62100 [chloroplast] + 0.00138054 prot_P62109 [chloroplast] + 0.00172321 prot_P62113 [chloroplast] => O2, oxygen [chloroplast] + 4 H+, proton [thylakoidLumen] + 2 Plastoquinol-9 [chloroplast] | several | 1.10.3.9 | ATTanz_1_CG10300 and ATTanz_1_CG10430 and ATTanz_1_CG11040 and ATTanz_1_CG11250 and ATTanz_1_1G15490 and ATTanz_1_1G42390 and ATTanz_1_1G59910 and ATTanz_1_1G70640 and ATTanz_1_2G14190 and ATTanz_1_2G29960 and ATTanz_1_3G30260 and ATTanz_1_4G14150 and ATTanz_1_5G66040 and AtCg00070 and AtCg00080 and AtCg00220 and AtCg00270 and AtCg00300 and AtCg00550 and AtCg00560 and AtCg00570 and AtCg00580 and AtCg00690 and AtCg00700 | -
photosystem II | 2 H2O, water [chloroplast] + 4 H+, proton [chloroplast] + 4 Photon [chloroplast] + 2 Plastoquinone-9 [chloroplast] + 0.00847227 prot_G00024 [chloroplast] + 0.00585607 prot_G00137 [chloroplast] + 0.00852701 prot_G00232 [chloroplast] + 0.0043989 prot_G00284 [chloroplast] + 0.00411388 prot_G00503 [chloroplast] + 0.00354605 prot_G00579 [chloroplast] + 0.00334461 prot_G00816 [chloroplast] + 0.00721216 prot_G01079 [chloroplast] + 0.0106338 prot_G01365 [chloroplast] + 0.0033811 prot_G01568 [chloroplast] + 0.0162694 prot_G01576 [chloroplast] + 0.0118793 prot_G01761 [chloroplast] + 0.014829 prot_G01779 [chloroplast] + 0.0144323 prot_P56761 [chloroplast] + 0.00342562 prot_P56779 [chloroplast] + 0.00150243 prot_P56781 [chloroplast] + 0.0025454 prot_P56782 [chloroplast] + 0.00239724 prot_P56790 [chloroplast] + 0.00163125 prot_P60129 [chloroplast] + 0.00139477 prot_P61839 [chloroplast] + 0.00161446 prot_P62095 [chloroplast] + 0.00152104 prot_P62100 [chloroplast] + 0.00138054 prot_P62109 [chloroplast] + 0.00172321 prot_P62113 [chloroplast] => O2, oxygen [chloroplast] + 4 H+, proton [thylakoidLumen] + 2 Plastoquinol-9 [chloroplast] | several | 1.10.3.9 | ATTanz_1_CG10430 and ATTanz_1_CG10730 and ATTanz_1_CG10940 and ATTanz_1_CG12230 and ATTanz_1_1G15490 and ATTanz_1_1G42390 and ATTanz_1_1G59910 and ATTanz_1_1G70640 and ATTanz_1_2G14190 and ATTanz_1_2G29960 and ATTanz_1_3G30260 and ATTanz_1_4G28350 and ATTanz_1_5G66040 and AtCg00070 and AtCg00080 and AtCg00220 and AtCg00270 and AtCg00300 and AtCg00550 and AtCg00560 and AtCg00570 and AtCg00580 and AtCg00690 and AtCg00700 | -
photosystem II | 2 H2O, water [chloroplast] + 4 H+, proton [chloroplast] + 4 Photon [chloroplast] + 2 Plastoquinone-9 [chloroplast] + 0.00847227 prot_G00024 [chloroplast] + 0.00585607 prot_G00137 [chloroplast] + 0.00852701 prot_G00232 [chloroplast] + 0.0043989 prot_G00284 [chloroplast] + 0.00411388 prot_G00503 [chloroplast] + 0.00354605 prot_G00579 [chloroplast] + 0.00334461 prot_G00816 [chloroplast] + 0.00747528 prot_G01199 [chloroplast] + 0.0106338 prot_G01365 [chloroplast] + 0.0118793 prot_G01589 [chloroplast] + 0.0170967 prot_G01601 [chloroplast] + 0.0033811 prot_G01664 [chloroplast] + 0.014829 prot_G01779 [chloroplast] + 0.0144323 prot_P56761 [chloroplast] + 0.00342562 prot_P56779 [chloroplast] + 0.00150243 prot_P56781 [chloroplast] + 0.0025454 prot_P56782 [chloroplast] + 0.00239724 prot_P56790 [chloroplast] + 0.00163125 prot_P60129 [chloroplast] + 0.00139477 prot_P61839 [chloroplast] + 0.00161446 prot_P62095 [chloroplast] + 0.00152104 prot_P62100 [chloroplast] + 0.00138054 prot_P62109 [chloroplast] + 0.00172321 prot_P62113 [chloroplast] => O2, oxygen [chloroplast] + 4 H+, proton [thylakoidLumen] + 2 Plastoquinol-9 [chloroplast] | several | 1.10.3.9 | ATTanz_1_CG10300 and ATTanz_1_CG10430 and ATTanz_1_CG11030 and ATTanz_1_CG11260 and ATTanz_1_1G15490 and ATTanz_1_1G42390 and ATTanz_1_1G59910 and ATTanz_1_1G70640 and ATTanz_1_2G14190 and ATTanz_1_2G29960 and ATTanz_1_3G30260 and ATTanz_1_4G14150 and ATTanz_1_5G66040 and AtCg00070 and AtCg00080 and AtCg00220 and AtCg00270 and AtCg00300 and AtCg00550 and AtCg00560 and AtCg00570 and AtCg00580 and AtCg00690 and AtCg00700 | -
photosystem II | 2 H2O, water [chloroplast] + 4 H+, proton [chloroplast] + 4 Photon [chloroplast] + 2 Plastoquinone-9 [chloroplast] + 0.00847227 prot_G00024 [chloroplast] + 0.00585607 prot_G00137 [chloroplast] + 0.00852701 prot_G00232 [chloroplast] + 0.0043989 prot_G00284 [chloroplast] + 0.00411388 prot_G00503 [chloroplast] + 0.00354605 prot_G00579 [chloroplast] + 0.00334461 prot_G00816 [chloroplast] + 0.00747528 prot_G01199 [chloroplast] + 0.0106338 prot_G01365 [chloroplast] + 0.0033811 prot_G01568 [chloroplast] + 0.0118793 prot_G01589 [chloroplast] + 0.0167511 prot_G01767 [chloroplast] + 0.014829 prot_G01779 [chloroplast] + 0.0144323 prot_P56761 [chloroplast] + 0.00342562 prot_P56779 [chloroplast] + 0.00150243 prot_P56781 [chloroplast] + 0.0025454 prot_P56782 [chloroplast] + 0.00239724 prot_P56790 [chloroplast] + 0.00163125 prot_P60129 [chloroplast] + 0.00139477 prot_P61839 [chloroplast] + 0.00161446 prot_P62095 [chloroplast] + 0.00152104 prot_P62100 [chloroplast] + 0.00138054 prot_P62109 [chloroplast] + 0.00172321 prot_P62113 [chloroplast] => O2, oxygen [chloroplast] + 4 H+, proton [thylakoidLumen] + 2 Plastoquinol-9 [chloroplast] | several | 1.10.3.9 | ATTanz_1_CG10300 and ATTanz_1_CG10430 and ATTanz_1_CG10940 and ATTanz_1_CG11350 and ATTanz_1_1G15490 and ATTanz_1_1G42390 and ATTanz_1_1G59910 and ATTanz_1_1G70640 and ATTanz_1_2G14190 and ATTanz_1_2G29960 and ATTanz_1_3G30260 and ATTanz_1_4G14150 and ATTanz_1_5G66040 and AtCg00070 and AtCg00080 and AtCg00220 and AtCg00270 and AtCg00300 and AtCg00550 and AtCg00560 and AtCg00570 and AtCg00580 and AtCg00690 and AtCg00700 | -
photosystem II | 2 H2O, water [chloroplast] + 4 H+, proton [chloroplast] + 4 Photon [chloroplast] + 2 Plastoquinone-9 [chloroplast] + 0.00847227 prot_G00024 [chloroplast] + 0.00585607 prot_G00137 [chloroplast] + 0.00852701 prot_G00232 [chloroplast] + 0.0043989 prot_G00284 [chloroplast] + 0.00411388 prot_G00503 [chloroplast] + 0.00354605 prot_G00579 [chloroplast] + 0.00334461 prot_G00816 [chloroplast] + 0.00747528 prot_G01199 [chloroplast] + 0.0106338 prot_G01365 [chloroplast] + 0.0118793 prot_G01589 [chloroplast] + 0.0170967 prot_G01639 [chloroplast] + 0.0033811 prot_G01765 [chloroplast] + 0.014829 prot_G01779 [chloroplast] + 0.0144323 prot_P56761 [chloroplast] + 0.00342562 prot_P56779 [chloroplast] + 0.00150243 prot_P56781 [chloroplast] + 0.0025454 prot_P56782 [chloroplast] + 0.00239724 prot_P56790 [chloroplast] + 0.00163125 prot_P60129 [chloroplast] + 0.00139477 prot_P61839 [chloroplast] + 0.00161446 prot_P62095 [chloroplast] + 0.00152104 prot_P62100 [chloroplast] + 0.00138054 prot_P62109 [chloroplast] + 0.00172321 prot_P62113 [chloroplast] => O2, oxygen [chloroplast] + 4 H+, proton [thylakoidLumen] + 2 Plastoquinol-9 [chloroplast] | several | 1.10.3.9 | ATTanz_1_CG10300 and ATTanz_1_CG10430 and ATTanz_1_CG10930 and ATTanz_1_CG11360 and ATTanz_1_1G15490 and ATTanz_1_1G42390 and ATTanz_1_1G59910 and ATTanz_1_1G70640 and ATTanz_1_2G14190 and ATTanz_1_2G29960 and ATTanz_1_3G30260 and ATTanz_1_4G14150 and ATTanz_1_5G66040 and AtCg00070 and AtCg00080 and AtCg00220 and AtCg00270 and AtCg00300 and AtCg00550 and AtCg00560 and AtCg00570 and AtCg00580 and AtCg00690 and AtCg00700 | -
photosystem II | 2 H2O, water [chloroplast] + 4 H+, proton [chloroplast] + 4 Photon [chloroplast] + 2 Plastoquinone-9 [chloroplast] + 0.00847227 prot_G00024 [chloroplast] + 0.00585607 prot_G00137 [chloroplast] + 0.00852701 prot_G00232 [chloroplast] + 0.0043989 prot_G00284 [chloroplast] + 0.00411388 prot_G00503 [chloroplast] + 0.00354605 prot_G00579 [chloroplast] + 0.00334461 prot_G00816 [chloroplast] + 0.00747528 prot_G01199 [chloroplast] + 0.0106338 prot_G01365 [chloroplast] + 0.0033811 prot_G01636 [chloroplast] + 0.0170967 prot_G01673 [chloroplast] + 0.0266649 prot_G01698 [chloroplast] + 0.0118793 prot_G01706 [chloroplast] + 0.0144323 prot_P56761 [chloroplast] + 0.00342562 prot_P56779 [chloroplast] + 0.00150243 prot_P56781 [chloroplast] + 0.0025454 prot_P56782 [chloroplast] + 0.00239724 prot_P56790 [chloroplast] + 0.00163125 prot_P60129 [chloroplast] + 0.00139477 prot_P61839 [chloroplast] + 0.00161446 prot_P62095 [chloroplast] + 0.00152104 prot_P62100 [chloroplast] + 0.00138054 prot_P62109 [chloroplast] + 0.00172321 prot_P62113 [chloroplast] => O2, oxygen [chloroplast] + 4 H+, proton [thylakoidLumen] + 2 Plastoquinol-9 [chloroplast] | several | 1.10.3.9 | ATTanz_1_CG10190 and ATTanz_1_CG10540 and ATTanz_1_CG11040 and ATTanz_1_CG11250 and ATTanz_1_1G15490 and ATTanz_1_1G42390 and ATTanz_1_1G59910 and ATTanz_1_1G70640 and ATTanz_1_2G14190 and ATTanz_1_2G29960 and ATTanz_1_3G30260 and ATTanz_1_4G14150 and ATTanz_1_5G66040 and AtCg00070 and AtCg00080 and AtCg00220 and AtCg00270 and AtCg00300 and AtCg00550 and AtCg00560 and AtCg00570 and AtCg00580 and AtCg00690 and AtCg00700 | -
photosystem II | 2 H2O, water [chloroplast] + 4 H+, proton [chloroplast] + 4 Photon [chloroplast] + 2 Plastoquinone-9 [chloroplast] + 0.00847227 prot_G00024 [chloroplast] + 0.00585607 prot_G00137 [chloroplast] + 0.00852701 prot_G00232 [chloroplast] + 0.0043989 prot_G00284 [chloroplast] + 0.00411388 prot_G00503 [chloroplast] + 0.00354605 prot_G00579 [chloroplast] + 0.00334461 prot_G00816 [chloroplast] + 0.00747528 prot_G01199 [chloroplast] + 0.0106338 prot_G01365 [chloroplast] + 0.0170967 prot_G01601 [chloroplast] + 0.0033811 prot_G01664 [chloroplast] + 0.0266649 prot_G01698 [chloroplast] + 0.0118793 prot_G01706 [chloroplast] + 0.0144323 prot_P56761 [chloroplast] + 0.00342562 prot_P56779 [chloroplast] + 0.00150243 prot_P56781 [chloroplast] + 0.0025454 prot_P56782 [chloroplast] + 0.00239724 prot_P56790 [chloroplast] + 0.00163125 prot_P60129 [chloroplast] + 0.00139477 prot_P61839 [chloroplast] + 0.00161446 prot_P62095 [chloroplast] + 0.00152104 prot_P62100 [chloroplast] + 0.00138054 prot_P62109 [chloroplast] + 0.00172321 prot_P62113 [chloroplast] => O2, oxygen [chloroplast] + 4 H+, proton [thylakoidLumen] + 2 Plastoquinol-9 [chloroplast] | several | 1.10.3.9 | ATTanz_1_CG10190 and ATTanz_1_CG10540 and ATTanz_1_CG11030 and ATTanz_1_CG11260 and ATTanz_1_1G15490 and ATTanz_1_1G42390 and ATTanz_1_1G59910 and ATTanz_1_1G70640 and ATTanz_1_2G14190 and ATTanz_1_2G29960 and ATTanz_1_3G30260 and ATTanz_1_4G14150 and ATTanz_1_5G66040 and AtCg00070 and AtCg00080 and AtCg00220 and AtCg00270 and AtCg00300 and AtCg00550 and AtCg00560 and AtCg00570 and AtCg00580 and AtCg00690 and AtCg00700 | -
photosystem II | 2 H2O, water [chloroplast] + 4 H+, proton [chloroplast] + 4 Photon [chloroplast] + 2 Plastoquinone-9 [chloroplast] + 0.00847227 prot_G00024 [chloroplast] + 0.00585607 prot_G00137 [chloroplast] + 0.00852701 prot_G00232 [chloroplast] + 0.0043989 prot_G00284 [chloroplast] + 0.00411388 prot_G00503 [chloroplast] + 0.00354605 prot_G00579 [chloroplast] + 0.00334461 prot_G00816 [chloroplast] + 0.00747528 prot_G01199 [chloroplast] + 0.0106338 prot_G01365 [chloroplast] + 0.0033811 prot_G01568 [chloroplast] + 0.0266649 prot_G01698 [chloroplast] + 0.0118793 prot_G01706 [chloroplast] + 0.0167511 prot_G01767 [chloroplast] + 0.0144323 prot_P56761 [chloroplast] + 0.00342562 prot_P56779 [chloroplast] + 0.00150243 prot_P56781 [chloroplast] + 0.0025454 prot_P56782 [chloroplast] + 0.00239724 prot_P56790 [chloroplast] + 0.00163125 prot_P60129 [chloroplast] + 0.00139477 prot_P61839 [chloroplast] + 0.00161446 prot_P62095 [chloroplast] + 0.00152104 prot_P62100 [chloroplast] + 0.00138054 prot_P62109 [chloroplast] + 0.00172321 prot_P62113 [chloroplast] => O2, oxygen [chloroplast] + 4 H+, proton [thylakoidLumen] + 2 Plastoquinol-9 [chloroplast] | several | 1.10.3.9 | ATTanz_1_CG10190 and ATTanz_1_CG10540 and ATTanz_1_CG10940 and ATTanz_1_CG11350 and ATTanz_1_1G15490 and ATTanz_1_1G42390 and ATTanz_1_1G59910 and ATTanz_1_1G70640 and ATTanz_1_2G14190 and ATTanz_1_2G29960 and ATTanz_1_3G30260 and ATTanz_1_4G14150 and ATTanz_1_5G66040 and AtCg00070 and AtCg00080 and AtCg00220 and AtCg00270 and AtCg00300 and AtCg00550 and AtCg00560 and AtCg00570 and AtCg00580 and AtCg00690 and AtCg00700 | -
photosystem II | 2 H2O, water [chloroplast] + 4 H+, proton [chloroplast] + 4 Photon [chloroplast] + 2 Plastoquinone-9 [chloroplast] + 0.00847227 prot_G00024 [chloroplast] + 0.00585607 prot_G00137 [chloroplast] + 0.00852701 prot_G00232 [chloroplast] + 0.0043989 prot_G00284 [chloroplast] + 0.00411388 prot_G00503 [chloroplast] + 0.00354605 prot_G00579 [chloroplast] + 0.00334461 prot_G00816 [chloroplast] + 0.00747528 prot_G01199 [chloroplast] + 0.0106338 prot_G01365 [chloroplast] + 0.0170967 prot_G01639 [chloroplast] + 0.0266649 prot_G01698 [chloroplast] + 0.0118793 prot_G01706 [chloroplast] + 0.0033811 prot_G01765 [chloroplast] + 0.0144323 prot_P56761 [chloroplast] + 0.00342562 prot_P56779 [chloroplast] + 0.00150243 prot_P56781 [chloroplast] + 0.0025454 prot_P56782 [chloroplast] + 0.00239724 prot_P56790 [chloroplast] + 0.00163125 prot_P60129 [chloroplast] + 0.00139477 prot_P61839 [chloroplast] + 0.00161446 prot_P62095 [chloroplast] + 0.00152104 prot_P62100 [chloroplast] + 0.00138054 prot_P62109 [chloroplast] + 0.00172321 prot_P62113 [chloroplast] => O2, oxygen [chloroplast] + 4 H+, proton [thylakoidLumen] + 2 Plastoquinol-9 [chloroplast] | several | 1.10.3.9 | ATTanz_1_CG10190 and ATTanz_1_CG10540 and ATTanz_1_CG10930 and ATTanz_1_CG11360 and ATTanz_1_1G15490 and ATTanz_1_1G42390 and ATTanz_1_1G59910 and ATTanz_1_1G70640 and ATTanz_1_2G14190 and ATTanz_1_2G29960 and ATTanz_1_3G30260 and ATTanz_1_4G14150 and ATTanz_1_5G66040 and AtCg00070 and AtCg00080 and AtCg00220 and AtCg00270 and AtCg00300 and AtCg00550 and AtCg00560 and AtCg00570 and AtCg00580 and AtCg00690 and AtCg00700 | -
photosystem II | 2 H2O, water [chloroplast] + 4 H+, proton [chloroplast] + 4 Photon [chloroplast] + 2 Plastoquinone-9 [chloroplast] + 0.00847227 prot_G00024 [chloroplast] + 0.00585607 prot_G00137 [chloroplast] + 0.00852701 prot_G00232 [chloroplast] + 0.0043989 prot_G00284 [chloroplast] + 0.00411388 prot_G00503 [chloroplast] + 0.00354605 prot_G00579 [chloroplast] + 0.00334461 prot_G00816 [chloroplast] + 0.00747528 prot_G01199 [chloroplast] + 0.0106338 prot_G01365 [chloroplast] + 0.0118793 prot_G01575 [chloroplast] + 0.0266649 prot_G01619 [chloroplast] + 0.0170967 prot_G01673 [chloroplast] + 0.0033811 prot_G01740 [chloroplast] + 0.0144323 prot_P56761 [chloroplast] + 0.00342562 prot_P56779 [chloroplast] + 0.00150243 prot_P56781 [chloroplast] + 0.0025454 prot_P56782 [chloroplast] + 0.00239724 prot_P56790 [chloroplast] + 0.00163125 prot_P60129 [chloroplast] + 0.00139477 prot_P61839 [chloroplast] + 0.00161446 prot_P62095 [chloroplast] + 0.00152104 prot_P62100 [chloroplast] + 0.00138054 prot_P62109 [chloroplast] + 0.00172321 prot_P62113 [chloroplast] => O2, oxygen [chloroplast] + 4 H+, proton [thylakoidLumen] + 2 Plastoquinol-9 [chloroplast] | several | 1.10.3.9 | ATTanz_1_CG10110 and ATTanz_1_CG10500 and ATTanz_1_CG11160 and ATTanz_1_CG11250 and ATTanz_1_1G15490 and ATTanz_1_1G42390 and ATTanz_1_1G59910 and ATTanz_1_1G70640 and ATTanz_1_2G14190 and ATTanz_1_2G29960 and ATTanz_1_3G30260 and ATTanz_1_4G14150 and ATTanz_1_5G66040 and AtCg00070 and AtCg00080 and AtCg00220 and AtCg00270 and AtCg00300 and AtCg00550 and AtCg00560 and AtCg00570 and AtCg00580 and AtCg00690 and AtCg00700 | -
photosystem II | 2 H2O, water [chloroplast] + 4 H+, proton [chloroplast] + 4 Photon [chloroplast] + 2 Plastoquinone-9 [chloroplast] + 0.00847227 prot_G00024 [chloroplast] + 0.00585607 prot_G00137 [chloroplast] + 0.00852701 prot_G00232 [chloroplast] + 0.0043989 prot_G00284 [chloroplast] + 0.00411388 prot_G00503 [chloroplast] + 0.00354605 prot_G00579 [chloroplast] + 0.00334461 prot_G00816 [chloroplast] + 0.00747528 prot_G01199 [chloroplast] + 0.0106338 prot_G01365 [chloroplast] + 0.0118793 prot_G01575 [chloroplast] + 0.0266649 prot_G01619 [chloroplast] + 0.0033811 prot_G01664 [chloroplast] + 0.0170967 prot_G01717 [chloroplast] + 0.0144323 prot_P56761 [chloroplast] + 0.00342562 prot_P56779 [chloroplast] + 0.00150243 prot_P56781 [chloroplast] + 0.0025454 prot_P56782 [chloroplast] + 0.00239724 prot_P56790 [chloroplast] + 0.00163125 prot_P60129 [chloroplast] + 0.00139477 prot_P61839 [chloroplast] + 0.00161446 prot_P62095 [chloroplast] + 0.00152104 prot_P62100 [chloroplast] + 0.00138054 prot_P62109 [chloroplast] + 0.00172321 prot_P62113 [chloroplast] => O2, oxygen [chloroplast] + 4 H+, proton [thylakoidLumen] + 2 Plastoquinol-9 [chloroplast] | several | 1.10.3.9 | ATTanz_1_CG10110 and ATTanz_1_CG10500 and ATTanz_1_CG11150 and ATTanz_1_CG11260 and ATTanz_1_1G15490 and ATTanz_1_1G42390 and ATTanz_1_1G59910 and ATTanz_1_1G70640 and ATTanz_1_2G14190 and ATTanz_1_2G29960 and ATTanz_1_3G30260 and ATTanz_1_4G14150 and ATTanz_1_5G66040 and AtCg00070 and AtCg00080 and AtCg00220 and AtCg00270 and AtCg00300 and AtCg00550 and AtCg00560 and AtCg00570 and AtCg00580 and AtCg00690 and AtCg00700 | -
photosystem II | 2 H2O, water [chloroplast] + 4 H+, proton [chloroplast] + 4 Photon [chloroplast] + 2 Plastoquinone-9 [chloroplast] + 0.00847227 prot_G00024 [chloroplast] + 0.00585607 prot_G00137 [chloroplast] + 0.00852701 prot_G00232 [chloroplast] + 0.0043989 prot_G00284 [chloroplast] + 0.00411388 prot_G00503 [chloroplast] + 0.00354605 prot_G00579 [chloroplast] + 0.00334461 prot_G00816 [chloroplast] + 0.00747528 prot_G01199 [chloroplast] + 0.0106338 prot_G01365 [chloroplast] + 0.0033811 prot_G01636 [chloroplast] + 0.0266649 prot_G01696 [chloroplast] + 0.0118793 prot_G01726 [chloroplast] + 0.0167511 prot_G01767 [chloroplast] + 0.0144323 prot_P56761 [chloroplast] + 0.00342562 prot_P56779 [chloroplast] + 0.00150243 prot_P56781 [chloroplast] + 0.0025454 prot_P56782 [chloroplast] + 0.00239724 prot_P56790 [chloroplast] + 0.00163125 prot_P60129 [chloroplast] + 0.00139477 prot_P61839 [chloroplast] + 0.00161446 prot_P62095 [chloroplast] + 0.00152104 prot_P62100 [chloroplast] + 0.00138054 prot_P62109 [chloroplast] + 0.00172321 prot_P62113 [chloroplast] => O2, oxygen [chloroplast] + 4 H+, proton [thylakoidLumen] + 2 Plastoquinol-9 [chloroplast] | several | 1.10.3.9 | ATTanz_1_CG10040 and ATTanz_1_CG10590 and ATTanz_1_CG11040 and ATTanz_1_CG11350 and ATTanz_1_1G15490 and ATTanz_1_1G42390 and ATTanz_1_1G59910 and ATTanz_1_1G70640 and ATTanz_1_2G14190 and ATTanz_1_2G29960 and ATTanz_1_3G30260 and ATTanz_1_4G14150 and ATTanz_1_5G66040 and AtCg00070 and AtCg00080 and AtCg00220 and AtCg00270 and AtCg00300 and AtCg00550 and AtCg00560 and AtCg00570 and AtCg00580 and AtCg00690 and AtCg00700 | -
photosystem II | 2 H2O, water [chloroplast] + 4 H+, proton [chloroplast] + 4 Photon [chloroplast] + 2 Plastoquinone-9 [chloroplast] + 0.00847227 prot_G00024 [chloroplast] + 0.00585607 prot_G00137 [chloroplast] + 0.00852701 prot_G00232 [chloroplast] + 0.0043989 prot_G00284 [chloroplast] + 0.00411388 prot_G00503 [chloroplast] + 0.00354605 prot_G00579 [chloroplast] + 0.00334461 prot_G00816 [chloroplast] + 0.00721216 prot_G01079 [chloroplast] + 0.0106338 prot_G01365 [chloroplast] + 0.0106965 prot_G01588 [chloroplast] + 0.0033811 prot_G01684 [chloroplast] + 0.0266649 prot_G01696 [chloroplast] + 0.0170967 prot_G01731 [chloroplast] + 0.0144323 prot_P56761 [chloroplast] + 0.00342562 prot_P56779 [chloroplast] + 0.00150243 prot_P56781 [chloroplast] + 0.0025454 prot_P56782 [chloroplast] + 0.00239724 prot_P56790 [chloroplast] + 0.00163125 prot_P60129 [chloroplast] + 0.00139477 prot_P61839 [chloroplast] + 0.00161446 prot_P62095 [chloroplast] + 0.00152104 prot_P62100 [chloroplast] + 0.00138054 prot_P62109 [chloroplast] + 0.00172321 prot_P62113 [chloroplast] => O2, oxygen [chloroplast] + 4 H+, proton [thylakoidLumen] + 2 Plastoquinol-9 [chloroplast] | several | 1.10.3.9 | ATTanz_1_CG10360 and ATTanz_1_CG10590 and ATTanz_1_CG11450 and ATTanz_1_CG11570 and ATTanz_1_1G15490 and ATTanz_1_1G42390 and ATTanz_1_1G59910 and ATTanz_1_1G70640 and ATTanz_1_2G14190 and ATTanz_1_2G29960 and ATTanz_1_3G30260 and ATTanz_1_4G28350 and ATTanz_1_5G66040 and AtCg00070 and AtCg00080 and AtCg00220 and AtCg00270 and AtCg00300 and AtCg00550 and AtCg00560 and AtCg00570 and AtCg00580 and AtCg00690 and AtCg00700 | -
photosystem II | 2 H2O, water [chloroplast] + 4 H+, proton [chloroplast] + 4 Photon [chloroplast] + 2 Plastoquinone-9 [chloroplast] + 0.00847227 prot_G00024 [chloroplast] + 0.00585607 prot_G00137 [chloroplast] + 0.00852701 prot_G00232 [chloroplast] + 0.0043989 prot_G00284 [chloroplast] + 0.00411388 prot_G00503 [chloroplast] + 0.00354605 prot_G00579 [chloroplast] + 0.00334461 prot_G00816 [chloroplast] + 0.00747528 prot_G01199 [chloroplast] + 0.0106338 prot_G01365 [chloroplast] + 0.0170967 prot_G01601 [chloroplast] + 0.0266649 prot_G01696 [chloroplast] + 0.0118793 prot_G01726 [chloroplast] + 0.0033811 prot_G01765 [chloroplast] + 0.0144323 prot_P56761 [chloroplast] + 0.00342562 prot_P56779 [chloroplast] + 0.00150243 prot_P56781 [chloroplast] + 0.0025454 prot_P56782 [chloroplast] + 0.00239724 prot_P56790 [chloroplast] + 0.00163125 prot_P60129 [chloroplast] + 0.00139477 prot_P61839 [chloroplast] + 0.00161446 prot_P62095 [chloroplast] + 0.00152104 prot_P62100 [chloroplast] + 0.00138054 prot_P62109 [chloroplast] + 0.00172321 prot_P62113 [chloroplast] => O2, oxygen [chloroplast] + 4 H+, proton [thylakoidLumen] + 2 Plastoquinol-9 [chloroplast] | several | 1.10.3.9 | ATTanz_1_CG10040 and ATTanz_1_CG10590 and ATTanz_1_CG11030 and ATTanz_1_CG11360 and ATTanz_1_1G15490 and ATTanz_1_1G42390 and ATTanz_1_1G59910 and ATTanz_1_1G70640 and ATTanz_1_2G14190 and ATTanz_1_2G29960 and ATTanz_1_3G30260 and ATTanz_1_4G14150 and ATTanz_1_5G66040 and AtCg00070 and AtCg00080 and AtCg00220 and AtCg00270 and AtCg00300 and AtCg00550 and AtCg00560 and AtCg00570 and AtCg00580 and AtCg00690 and AtCg00700 | -
photosystem II | 2 H2O, water [chloroplast] + 4 H+, proton [chloroplast] + 4 Photon [chloroplast] + 2 Plastoquinone-9 [chloroplast] + 0.00847227 prot_G00024 [chloroplast] + 0.00585607 prot_G00137 [chloroplast] + 0.00852701 prot_G00232 [chloroplast] + 0.0043989 prot_G00284 [chloroplast] + 0.00411388 prot_G00503 [chloroplast] + 0.00354605 prot_G00579 [chloroplast] + 0.00334461 prot_G00816 [chloroplast] + 0.00747528 prot_G01199 [chloroplast] + 0.0106338 prot_G01365 [chloroplast] + 0.0033811 prot_G01568 [chloroplast] + 0.0266649 prot_G01696 [chloroplast] + 0.0118793 prot_G01726 [chloroplast] + 0.0170967 prot_G01731 [chloroplast] + 0.0144323 prot_P56761 [chloroplast] + 0.00342562 prot_P56779 [chloroplast] + 0.00150243 prot_P56781 [chloroplast] + 0.0025454 prot_P56782 [chloroplast] + 0.00239724 prot_P56790 [chloroplast] + 0.00163125 prot_P60129 [chloroplast] + 0.00139477 prot_P61839 [chloroplast] + 0.00161446 prot_P62095 [chloroplast] + 0.00152104 prot_P62100 [chloroplast] + 0.00138054 prot_P62109 [chloroplast] + 0.00172321 prot_P62113 [chloroplast] => O2, oxygen [chloroplast] + 4 H+, proton [thylakoidLumen] + 2 Plastoquinol-9 [chloroplast] | several | 1.10.3.9 | ATTanz_1_CG10040 and ATTanz_1_CG10590 and ATTanz_1_CG10940 and ATTanz_1_CG11450 and ATTanz_1_1G15490 and ATTanz_1_1G42390 and ATTanz_1_1G59910 and ATTanz_1_1G70640 and ATTanz_1_2G14190 and ATTanz_1_2G29960 and ATTanz_1_3G30260 and ATTanz_1_4G14150 and ATTanz_1_5G66040 and AtCg00070 and AtCg00080 and AtCg00220 and AtCg00270 and AtCg00300 and AtCg00550 and AtCg00560 and AtCg00570 and AtCg00580 and AtCg00690 and AtCg00700 | -

Subsystem: Lightreactions